Cardiolipin Biosynthesis CL(a-13:0/i-12:0/i-18:0/i-19:0) (SMP0045485, PW046391)

Organism: Homo sapiens
Category: Disease

Steps
1. NADH + Dihydroxyacetone phosphate + Hydrogen Ion => NAD + Glycerol 3-phosphate; catalysed by Glycerol-3-phosphate dehydrogenase [NAD(+)], cytoplasmic (GPD1)
2. Anteisotridecanoyl-CoA + Glycerol 3-phosphate => Coenzyme A + LPA(a-13:0/0:0); catalysed by Glycerol-3-phosphate acyltransferase 1, mitochondrial (GPAM)
3. Isododecanoyl-CoA + LPA(a-13:0/0:0) => Coenzyme A + PA(a-13:0/i-12:0); catalysed by 1-acyl-sn-glycerol-3-phosphate acyltransferase epsilon (AGPAT5)
4. PA(a-13:0/i-12:0) + Cytidine triphosphate => CDP-DG(a-13:0/i-12:0) + Pyrophosphate; catalysed by Phosphatidate cytidylyltransferase 2 (CDS2); EC 2.7.7.41
5. CDP-DG(a-13:0/i-12:0) + Glycerol 3-phosphate => Cytidine monophosphate + PGP(a-13:0/i-12:0); catalysed by CDP-diacylglycerol--glycerol-3-phosphate 3-phosphatidyltransferase, mitochondrial (PGS1); EC 2.7.8.5
6. Water + PGP(a-13:0/i-12:0) => PG(a-13:0/i-12:0) + Phosphate; catalysed by Phosphatidylglycerophosphatase and protein-tyrosine phosphatase 1 (PTPMT1)
7. PG(a-13:0/i-12:0) + CDP-DG(i-18:0/i-19:0) => Cytidine monophosphate + CL(a-13:0/i-12:0/i-18:0/i-19:0); catalysed by Cardiolipin synthase (CRLS1)

Linked pathways
Glycolysis via Dihydroxyacetone phosphate

Proteins
Phosphatidate cytidylyltransferase 2 (CDS2, O95674); Cardiolipin synthase (CRLS1, Q9UJA2); CDP-diacylglycerol--glycerol-3-phosphate 3-phosphatidyltransferase, mitochondrial (PGS1, Q32NB8); Glycerol-3-phosphate acyltransferase 1, mitochondrial (GPAM, Q9HCL2); Glycerol-3-phosphate dehydrogenase [NAD(+)], cytoplasmic (GPD1, P21695); Phosphatidylglycerophosphatase and protein-tyrosine phosphatase 1 (PTPMT1, Q8WUK0); 1-acyl-sn-glycerol-3-phosphate acyltransferase epsilon (AGPAT5, Q9NUQ2)

Metabolites
Anteisotridecanoyl-CoA; CDP-DG(a-13:0/i-12:0); CDP-DG(i-18:0/i-19:0); CL(a-13:0/i-12:0/i-18:0/i-19:0); Coenzyme A; Cytidine monophosphate; Cytidine triphosphate; Dihydroxyacetone phosphate; Glycerol 3-phosphate; Hydrogen Ion; Isododecanoyl-CoA; LPA(a-13:0/0:0); NAD; NADH; PA(a-13:0/i-12:0); PG(a-13:0/i-12:0); PGP(a-13:0/i-12:0); Phosphate; Pyrophosphate; Water

Summary
Cardiolipin (CL) is an important component of the inner mitochondrial membrane where it constitutes about 20% of the total lipid composition. It is essential for the optimal function of numerous enzymes that are involved in mitochondrial energy metabolism. (Wikipedia) Cardiolipin biosynthesis occurs mainly in the mitochondria, but there also exists an alternative synthesis route for CDP-diacylglycerol that takes place in the endoplasmic reticulum. This second route may supplement this pathway. All membrane-localized enzymes are coloured dark green in the image. First, dihydroxyacetone phosphate (or glycerone phosphate) from glycolysis is used by the cytosolic enzyme glycerol-3-phosphate dehydrogenase [NAD(+)] to synthesize sn-glycerol 3-phosphate. Second, the mitochondrial outer membrane enzyme glycerol-3-phosphate acyltransferase esterifies an acyl-group to the sn-1 position of sn-glycerol 3-phosphate to form 1-acyl-sn-glycerol 3-phosphate (lysophosphatidic acid or LPA). Third, the enzyme 1-acyl-sn-glycerol-3-phosphate acyltransferase converts LPA into phosphatidic acid (PA or 1,2-diacyl-sn-glycerol 3-phosphate) by esterifying an acyl-group to the sn-2 position of the glycerol backbone. PA is then transferred to the inner mitochondrial membrane to continue cardiolipin synthesis. Fourth, magnesium-dependent phosphatidate cytidylyltransferase catalyzes the conversion of PA into CDP-diacylglycerol. Fifth, CDP-diacylglycerol--glycerol-3-phosphate 3-phosphatidyltransferase synthesizes phosphatidylglycerophosphate (PGP). Sixth, phosphatidylglycerophosphatase and protein-tyrosine phosphatase dephosphorylates PGP to form phosphatidylglycerol (PG). Last, cardiolipin synthase catalyzes the synthesis of cardiolipin by transferring a phosphatidyl group from a second CDP-diacylglycerol to PG. It requires a divalent metal cation cofactor. Newly synthesized cardiolipins undergo remodeling, a process carried out by the enzyme tafazzin. A mutated tafazzin gene disrupts this post-synthetic remodeling and causes Barth syndrome (BTHS), an X-linked human disease (PMID: 16973164). BTHS patients seem to lack acyl specificity and consequently, many potential cardiolipin species can exist (PMID: 16226238).

References
PMID 16678169, PMID 21173190, PMID 22409430, PMID 18238778, PMID 16460752, PMID 24549054, PMID 7772607, PMID 14702039, PMID 17974005